L_lactis_NZ9000 (DriesClose/Validation-PaRMMoSaHN): curcuminoid biosynthesis
Organism: an organism or community that the file does not name
3 reactions and 2 genes.

1. S-Adenosyl-L-methionine:caffeoyl-CoA 3-O-methyltransferase, EC 2.1.1.104
   S-Adenosyl-L-methionine + Caffeoyl-CoA <-> H+ + S-Adenosyl-homocysteine + Feruloyl-CoA  (cytosol)
   Genes: KDHFCO_09870

2. S-adenosyl-L-methionine:caffeoyl-CoA 3-O-methyltransferase, EC 2.1.1.104
   S-Adenosyl-L-methionine + 5-Hydroxyferuloyl-CoA <-> 2 H+ + S-Adenosyl-homocysteine + Sinapoyl-CoA  (cytosol)
   Genes: KDHFCO_09870

3. Ferulate:CoA ligase (AMP-forming), EC 6.2.1.34
   ATP + CoA + Ferulate -> PPi + H+ + AMP + Feruloyl-CoA  (cytosol)
   Genes: KDHFCO_09475

Genes: KDHFCO_09870, KDHFCO_09475